One subsystem of BIN_15 (celawson87/reverseEcology), a genome-scale metabolic model of an organism or community that the file does not name: 32 reactions and 21 genes.
The model file names no subsystems; reactions are grouped by the subsystem or pathway that their identifiers have in BiGG, VMH, KEGG or MetaCyc, so a group may be only a fragment of its pathway.

1. Xanthosine:orthophosphate ribosyltransferase, EC 2.4.2.-, 2.4.2.1
   Xanthosine + H+ + Phosphate ⇌ Ribose 1-phosphate + XAN  (cytosol)
   Genes: BIN_15_CDS_3391

2. xanthine:NAD+ oxidoreductase, EC 1.1.1.204, 1.17.1.4
   XAN + NAD + H2O → NADH + Urate + H+  (cytosol)
   Genes: BIN_15_CDS_1568 and (BIN_15_CDS_2421 or BIN_15_CDS_3288) and BIN_15_CDS_2422

3. Xanthine:NAD+ oxidoreductase, EC 1.17.1.4
   HYXN + NAD + H2O ⇌ XAN + NADH + H+  (cytosol)
   Genes: BIN_15_CDS_1568 or (BIN_15_CDS_2421 or BIN_15_CDS_3288) or BIN_15_CDS_2422

4. Xanthosine ribohydrolase, EC 3.2.2.1, 3.2.2.8
   Xanthosine + H2O ⇌ XAN + D-Ribose  (cytosol)
   Genes: BIN_15_CDS_3386 or BIN_15_CDS_2892

5. Adenosine ribohydrolase, EC 3.2.2.1, 3.2.2.7, 3.2.2.8
   Adenosine + H2O ⇌ Adenine + D-Ribose  (cytosol)
   Genes: BIN_15_CDS_3386 or BIN_15_CDS_2892

6. Inosine ribohydrolase, EC 3.2.2.1, 3.2.2.2, 3.2.2.8
   Inosine + H2O ⇌ HYXN + D-Ribose  (cytosol)
   Genes: BIN_15_CDS_3386 or BIN_15_CDS_2892

7. Guanosine ribohydrolase, EC 3.2.2.1, 3.2.2.8
   Guanosine + H2O ⇌ Guanine + D-Ribose  (cytosol)
   Genes: BIN_15_CDS_3386 or BIN_15_CDS_2892

8. Deoxyguanosine:orthophosphate ribosyltransferase, EC 2.4.2.1, 2.4.2.4
   Phosphate + Deoxyguanosine + H+ ⇌ deoxyribose-1-phosphate + Guanine  (cytosol)
   Genes: BIN_15_CDS_3391

9. GMP:pyrophosphate phosphoribosyltransferase, EC 2.4.2.22, 2.4.2.7, 2.4.2.8
   Guanine + PRPP → GMP + PPi  (cytosol)
   Genes: BIN_15_CDS_3292

10. ATP:(d)GMP phosphotransferase, EC 2.7.4.8
   ATP + GMP ⇌ ADP + GDP  (cytosol)
   Genes: BIN_15_CDS_3222

11. guanosine:orthophosphate ribosyltransferase, EC 2.4.2.1, 2.4.2.15
   Phosphate + Guanosine + H+ ⇌ Guanine + Ribose 1-phosphate  (cytosol)
   Genes: BIN_15_CDS_3391

12. Adenosine:orthophosphate ribosyltransferase, EC 2.4.2.1
   Adenosine + Phosphate + H+ ⇌ Adenine + Ribose 1-phosphate  (cytosol)
   Genes: BIN_15_CDS_3391

13. Deoxyadenosine:orthophosphate ribosyltransferase, EC 2.4.2.1
   Phosphate + Deoxyadenosine + H+ ⇌ deoxyribose-1-phosphate + Adenine  (cytosol)
   Genes: BIN_15_CDS_3391

14. Deoxyinosine:orthophosphate ribosyltransferase, EC 2.4.2.1, 2.4.2.4
   H+ + Phosphate + Deoxyinosine ⇌ deoxyribose-1-phosphate + HYXN  (cytosol)
   Genes: BIN_15_CDS_3391

15. inosine:orthophosphate ribosyltransferase, EC 2.4.2.1, 2.4.2.15
   H+ + Inosine + Phosphate ⇌ Ribose 1-phosphate + HYXN  (cytosol)
   Genes: BIN_15_CDS_3391

16. XMP:pyrophosphate phosphoribosyltransferase, EC 2.4.2.22, 2.4.2.8
   PRPP + XAN → XMP + PPi  (cytosol)
   Genes: BIN_15_CDS_3292

17. Xanthosine-5'-phosphate:L-glutamine amido-ligase (AMP-forming), EC 6.3.5.2
   L-Glutamine + XMP + H2O + ATP → GMP + H+ + AMP + PPi + L-Glutamate  (cytosol)
   Genes: BIN_15_CDS_2043

18. IMP:NAD+ oxidoreductase, EC 1.1.1.205
   NAD + H2O + IMP ⇌ NADH + XMP + H+  (cytosol)
   Genes: BIN_15_CDS_3166

19. ATP:GTP 3'-pyrophosphotransferase, EC 2.7.6.5
   ATP + GTP ⇌ AMP + Guanosine 5'-triphosphate,3'-diphosphate  (cytosol)
   Genes: BIN_15_CDS_2841

20. ATP:AMP phosphotransferase, EC 2.7.4.11, 2.7.4.3
   dAMP + ATP ⇌ dADP + ADP  (cytosol)
   Genes: BIN_15_CDS_2310

21. ATP:nucleoside-diphosphate phosphatransferase, EC 2.7.4.6
   ATP + dADP ⇌ dATP + ADP  (cytosol)
   Genes: BIN_15_CDS_2278

22. 1-(5'-Phosphoribosyl)-5-amino-4-(N-succinocarboxamide)-imidazole, EC 4.3.2.2
   SAICAR ⇌ AICAR + Fumarate  (cytosol)
   Genes: BIN_15_CDS_3130 or BIN_15_CDS_2706

23. N6-(1,2-Dicarboxyethyl)AMP AMP-lyase, EC 4.3.2.2
   Adenylosuccinate ⇌ AMP + Fumarate  (cytosol)
   Genes: BIN_15_CDS_3130 or BIN_15_CDS_2706

24. ADPribose ribophosphohydrolase, EC 3.6.1.-, 3.6.1.13, 3.6.1.21
   H2O + ADPribose → ribose-5-phosphate + AMP  (cytosol)
   Genes: BIN_15_CDS_3499

25. ATP:nucleoside-diphosphate phosphatransferase, EC 2.7.4.6
   ATP + IDP ⇌ ITP + ADP  (cytosol)
   Genes: BIN_15_CDS_2278

26. ATP:AMP phosphotransferase, EC 2.7.4.3
   AMP + ATP ⇌ 2 ADP  (cytosol)
   Genes: BIN_15_CDS_2310

27. IMP:L-aspartate ligase (GDP-forming), EC 6.3.4.4
   GTP + L-Aspartate + IMP → Adenylosuccinate + 2 H+ + Phosphate + GDP  (cytosol)
   Genes: BIN_15_CDS_2705 or BIN_15_CDS_3175

28. ATP pyrophosphate-lyase (cyclizing), EC 4.6.1.1
   ATP → cAMP + PPi  (cytosol)
   Genes: BIN_15_CDS_2582

29. ATP:(d)GMP phosphotransferase, EC 2.7.4.12, 2.7.4.8
   ATP + dGMP ⇌ dGDP + ADP  (cytosol)
   Genes: BIN_15_CDS_3222

30. ATP:nucleoside-diphosphate phosphatransferase, EC 2.7.4.6
   dGDP + ATP ⇌ dGTP + ADP  (cytosol)
   Genes: BIN_15_CDS_2278

31. dGTP triphosphohydrolase, EC 3.1.5.1
   H2O + dGTP ⇌ H+ + Deoxyguanosine + Triphosphate  (cytosol)
   Genes: BIN_15_CDS_3247

32. ATP:nucleoside-diphosphate phosphatransferase, EC 2.7.4.6
   ATP + GDP ⇌ GTP + ADP  (cytosol)
   Genes: BIN_15_CDS_2278

Genes: BIN_15_CDS_3391, BIN_15_CDS_3292, BIN_15_CDS_2278, BIN_15_CDS_2841, BIN_15_CDS_2310, BIN_15_CDS_3222, BIN_15_CDS_3130, BIN_15_CDS_2706, BIN_15_CDS_1568, BIN_15_CDS_2421, BIN_15_CDS_3288, BIN_15_CDS_2422, BIN_15_CDS_3386, BIN_15_CDS_2892, BIN_15_CDS_3499, BIN_15_CDS_2043, BIN_15_CDS_3166, BIN_15_CDS_2705, BIN_15_CDS_3175, BIN_15_CDS_2582, BIN_15_CDS_3247

Subsystem: Purine metabolism